# Protein export - Caballeronia sp. NK8
KEGG pathway cabk03060
Organism: Caballeronia sp. NK8 (Prokaryotes > Bacteria > Betaproteobacteria > Caballeronia)
The steps and any description are KEGG's general ones. This genome's genes are matched to them by orthology.
Class: Genetic Information Processing > Folding, sorting and degradation

The protein export is the active transport of proteins from the cytoplasm to the exterior of the cell, or to the periplasmic compartment in Gram-negative bacteria. The sec dependent pathway is the general protein export system that transports newly synthesized proteins into or across the cell membrane. The translocation channel is formed from a conserved trimeric membrane protein complex, called the Sec61/SecY complex. The twin-arginine translocation (Tat) pathway is another protein transport system that transports folded proteins in bacteria, archaea, and chloroplasts. Many Tat systems comprise three functionally different membrane proteins, TatA, TatB, and TatC, but TatA and TatE seem to have overlapping functions, with TatA having by far the more important role.

Genes
  secY (NK8_25600): preprotein translocase subunit SecY [K03076]
  secE (NK8_25940): preprotein translocase subunit SecE [K03073]
  secG (NK8_17720): preprotein translocase subunit SecG [K03075]
  secD (NK8_03490): protein translocase subunit SecD [K03072]
  secF (NK8_03480): protein translocase subunit SecF [K03074]
  yajC (NK8_03500): preprotein translocase subunit YajC [K03210]
  yidC (NK8_29180): membrane protein insertase YidC [K03217]
  secA (NK8_24030): preprotein translocase subunit SecA [K03070; EC 7.4.2.8]
  secB (NK8_01950): protein-export chaperone SecB [K03071]
  ffh (NK8_23810): signal recognition particle protein [K03106; EC 3.6.5.4]
  ftsY (NK8_02280): signal recognition particle-docking protein FtsY [K03110]
  tatA (NK8_24950): Sec-independent protein translocase subunit TatA [K03116]
  tatA (NK8_58060): Sec-independent protein translocase subunit TatA [K03116]
  tatB (NK8_24940): Sec-independent protein translocase subunit TatB [K03117]
  tatC (NK8_24930): twin-arginine translocase subunit TatC [K03118]
  lepB (NK8_19840): signal peptidase I [K03100; EC 3.4.21.89]
  NK8_06110: lipoprotein signal peptidase [K03101; EC 3.4.23.36]
